One subsystem of simulation_71 (FioSysBio/findtargetsweb), a genome-scale metabolic model of Pseudomonas aeruginosa PAO1: 13 reactions and 9 genes.
The model file names no subsystems; reactions are grouped by the subsystem or pathway that their identifiers have in BiGG, VMH, KEGG or MetaCyc, so a group may be only a fragment of its pathway.

1. mannitol 2-dehydrogenase, EC 1.1.1.11, 1.1.1.124, 1.1.1.138
   NAD + D-Mannitol => NADH + H+ + D-Fructose  (cytoplasm)
   Genes: mtlD

2. mannitol 2-dehydrogenase, EC 1.1.1.11, 1.1.1.124, 1.1.1.138
   NADH + H+ + D-Fructose => NAD + D-Mannitol  (cytoplasm)
   Genes: mtlD

3. GDP-mannose 6-dehydrogenase, EC 1.1.1.132
   H2O + 2 NAD + GDP-mannose => 2 NADH + 3 H+ + GDP-D-mannuronate  (cytoplasm)
   Genes: algD

4. GDP-mannose 6-dehydrogenase, EC 1.1.1.132
   2 NADH + 3 H+ + GDP-D-mannuronate => H2O + 2 NAD + GDP-mannose  (cytoplasm)
   Genes: algD

5. mannose-1-phosphate guanylyltransferase (GDP) reversible, EC 2.7.7.22
   Phosphate + H+ + GDP-mannose => GDP + D-Mannose1-phosphate  (cytoplasm)
   Genes: wbpW or pslB or algA

6. mannose-1-phosphate guanylyltransferase (GDP) reversible, EC 2.7.7.22
   GDP + D-Mannose1-phosphate => Phosphate + H+ + GDP-mannose  (cytoplasm)
   Genes: wbpW or pslB or algA

7. GDPmannose 4,6-dehydratase, EC 4.2.1.47
   GDP-mannose => H2O + GDP-4-dehydro-D-rhamnose  (cytoplasm)
   Genes: gmd

8. GDP-4-dehydro-6-deoxy-D-mannose reductase, EC 1.1.1.187, 1.1.1.281
   NADPH + H+ + GDP-4-dehydro-D-rhamnose => NADP + GDP-D-rhamnose  (cytoplasm)
   Genes: rmd

9. GDP-4-dehydro-6-deoxy-D-mannose reductase, EC 1.1.1.187, 1.1.1.281
   NADP + GDP-D-rhamnose => NADPH + H+ + GDP-4-dehydro-D-rhamnose  (cytoplasm)
   Genes: rmd

10. L-fuculose 1-phosphate aldolase, EC 4.1.2.17
   L-Fuculose1-phosphate => Glycerone-phosphate + L-Lactaldehyde  (cytoplasm)
   Genes: PA1683

11. L-fuculose 1-phosphate aldolase, EC 4.1.2.17
   Glycerone-phosphate + L-Lactaldehyde => L-Fuculose1-phosphate  (cytoplasm)
   Genes: PA1683

12. fructose-1-phosphate kinase, EC 2.7.1.56
   ATP + D-fructose-1-phosphate => ADP + D-fructose-1,6-bisphosphate  (cytoplasm)
   Genes: fruK

13. fructose-1-phosphate kinase, EC 2.7.1.56
   ADP + D-fructose-1,6-bisphosphate => ATP + D-fructose-1-phosphate  (cytoplasm)
   Genes: fruK

Subsystem: Fructose and mannose metabolism